Biotin metabolism in Helicobacter pylori Hp P 8
Subsystem of AGORA2 Helicobacter pylori Hp P 8, a genome-scale metabolic model of Helicobacter pylori Hp P 8, version 2.01. It holds 8 reactions and 8 genes.
Reactions are grouped by the subsystem they have in other AGORA2 strains.

- L-alanine + H+ + Pimeloyl-CoA ⇌ 8-Amino-7-oxononanoate + CO2 + CoA in the cytoplasm. 8-amino-7-oxononanoate synthase (EC 2.3.1.47), no gene assigned.
- 8-Amino-7-oxononanoate + S-Adenosyl-L-methionine ⇌ S-Adenosyl-4-methylthio-2-oxobutanoate + 7,8-Diaminononanoate in the cytoplasm. adenosylmethionine-8-amino-7-oxononanoate transaminase (EC 2.6.1.62), encoded by 992077.3.1141.peg.
- ATP + CO2 + 7,8-Diaminononanoate → ADP + Dethiobiotin + 3 H+ + phosphate in the cytoplasm. dethiobiotin synthase (EC 6.3.3.3), encoded by 992077.3.110.peg.
- S-Adenosyl-L-methionine + Dethiobiotin + Sulfur → Biotin + 5-Deoxyadenosine + H+ + L-methionine in the cytoplasm. Biotin synthase (EC 2.8.1.6), encoded by 992077.3.3.peg.
- d-biotin d-sulfoxide + H+ + NADH → Biotin + H2O + NAD+ in the cytoplasm. Biotin sulfoxide reductase (EC 1.-.-.-), encoded by AYS68_RS03045 or WP_000028250.1.
- d-biotin d-sulfoxide + H+ + NADPH → Biotin + H2O + NADP+ in the cytoplasm. Biotin sulfoxide reductase (EC 1.-.-.-), encoded by WP_000028250.1 or AYS68_RS03045.
- Holocarboxylase (biotin covalent bound to Lys residue of apoC) + ATP + Bicarbonate → ADP + Carboxybiotin-carboxyl-carrier protein + H+ + phosphate in the cytoplasm. biotin-carboxyl-carrier-protein:carbon-dioxide ligase (ADP-forming), encoded by unknown gene and AYS68_RS02865 and AYS68_RS02860 and unknown gene.
- S-Adenosyl-L-methionine + Malonyl-CoA → S-Adenosyl-L-homocysteine + Malonyl-CoA methyl ester in the cytoplasm. Malonyl-CoA methyltransferase BioC (EC 2.1.1.197), encoded by 992077.3.1345_2.peg.